One subsystem of 378_genome (pavan-kumar-s/community_modelling), a genome-scale metabolic model of an organism or community that the file does not name: 3 reactions and 11 genes.

- H2O + L-Glutamine => L-Glutamate + NH3 in the cytosol. L-Glutamine amidohydrolase (EC 6.3.5.5, 2.7.2.9), encoded by (NODE_1_295599_298775 or NODE_3_672322_675492) and NODE_1_294329_295468 and NODE_1_2137176_2137763 and (NODE_1_619748_618831 or NODE_4_193825_192164).
- H2O + L-Glutamate + NADP <=> H+ + 2-Oxoglutarate + NADPH + NH3 in the cytosol. L-Glutamate:NADP+ oxidoreductase (deaminating) (EC 1.4.1.4), encoded by (NODE_3_349627_348254 or NODE_4_195276_193855) and (NODE_3_205749_207071 or NODE_3_197800_199113) and NODE_4_199789_195305.
- H2O + D-Glutamine => NH3 + D-Glutamate in the cytosol. D-Glutamine amidohydrolase (EC 3.5.1.38, 3.5.1.2), encoded by NODE_1_2137176_2137763 and (NODE_1_619748_618831 or NODE_4_193825_192164).

Subsystem: L-glutamate biosynthesis I